Fatty acid synthesis in Listeria grayi DSM 20601 (part 2 of 2)
Subsystem of Listeria_grayi_DSM_20601 (opencobra/cobratoolbox), a genome-scale metabolic model of Listeria grayi DSM 20601. It holds 132 reactions and 13 genes.

- proton + Nicotinamide adenine dinucleotide phosphate - reduced + 13-methyl-trans-tetra-dec-2-enoyl-ACP => Nicotinamide adenine dinucleotide phosphate + 13-methyl-tetra-decanoyl-ACP in the cytosol. 13mtmrs2eACP[c][e]:nad[c]P+ oxidoreductase (A-specific), encoded by 525367.9.peg.2390.
- proton + Malonyl-[acyl-carrier protein] + 13-methyl-tetra-decanoyl-ACP => acyl carrier protein + carbon dioxide + 15-methyl-3-oxo-hexa-decanoyl-ACP in the cytosol. 13-methyl-tetra-decanoyl-ACPmalonyl-[acyl-carrier-protein] C-acyltransferase (decarboxylating), encoded by (525367.9.peg.1416 and 525367.9.peg.718) or (525367.9.peg.718 and 525367.9.peg.719).
- proton + Nicotinamide adenine dinucleotide phosphate - reduced + 15-methyl-3-oxo-hexa-decanoyl-ACP <=> Nicotinamide adenine dinucleotide phosphate + 15-methyl-3-hydroxy-hexa-decanoyl-ACP in the cytosol. 15-methyl-3-oxo-hexa-decanoyl-ACPNADP+ oxidoreductase, encoded by 525367.9.peg.1046 or 525367.9.peg.1096 or 525367.9.peg.1439 or 525367.9.peg.2038 or 525367.9.peg.2120 or 525367.9.peg.492 or 525367.9.peg.803.
- 15-methyl-3-hydroxy-hexa-decanoyl-ACP => Water + 15-methyl-trans-hexa-dec-2-enoyl-ACP in the cytosol. 15-methyl-3-hydroxy-hexa-decanoyl-ACP hydro-lyase, encoded by 525367.9.peg.2197.
- proton + Nicotinamide adenine dinucleotide phosphate - reduced + 15-methyl-trans-hexa-dec-2-enoyl-ACP => Nicotinamide adenine dinucleotide phosphate + 15-methyl-hexa-decanoyl-ACP in the cytosol. 15mtpalm2eACP[c][e]:nad[c]P+ oxidoreductase (A-specific), encoded by 525367.9.peg.2390.
- proton + 15-methyl-trans-hexa-dec-2-enoyl-ACP + Nicotinamide adenine dinucleotide - reduced => Nicotinamide adenine dinucleotide + 15-methyl-hexa-decanoyl-ACP in the cytosol. 15-methyl-trans-hexa-dec-2-enoyl-ACPNAD+ oxidoreductase (A-specific), encoded by 525367.9.peg.981.
- proton + 13-methyl-trans-tetra-dec-2-enoyl-ACP + Nicotinamide adenine dinucleotide - reduced => 13-methyl-tetra-decanoyl-ACP + Nicotinamide adenine dinucleotide in the cytosol. 13-methyl-trans-tetra-dec-2-enoyl-ACPNAD+ oxidoreductase (A-specific), encoded by 525367.9.peg.981.
- proton + 11-methyl-trans-dodec-2-enoyl-ACP + Nicotinamide adenine dinucleotide - reduced => 11-methyl-dodecanoyl-ACP + Nicotinamide adenine dinucleotide in the cytosol. 11-methyl-trans-dodec-2-enoyl-ACPNAD+ oxidoreductase (A-specific), encoded by 525367.9.peg.981.
- proton + 9-methyl-trans-dec-2-enoyl-ACP + Nicotinamide adenine dinucleotide - reduced => 9-methyl-decanoyl-ACP + Nicotinamide adenine dinucleotide in the cytosol. 9-methyl-trans-dec-2-enoyl-ACPNAD+ oxidoreductase (A-specific), encoded by 525367.9.peg.981.
- proton + 7-methyl-trans-oct-2-enoyl-ACP + Nicotinamide adenine dinucleotide - reduced => 7-methyl-octanoyl-ACP + Nicotinamide adenine dinucleotide in the cytosol. 7-methyl-trans-oct-2-enoyl-ACPNAD+ oxidoreductase (A-specific), encoded by 525367.9.peg.981.
- proton + 5-methyl-trans-hex-2-enoyl-ACP + Nicotinamide adenine dinucleotide - reduced => 5-methyl-hexanoyl-ACP + Nicotinamide adenine dinucleotide in the cytosol. 5-methyl-trans-hex-2-enoyl-ACPNAD+ oxidoreductase (A-specific), encoded by 525367.9.peg.981.
- proton + 2-methylbutanoyl-ACP,2-methylbutyryl-ACP + Malonyl-[acyl-carrier protein] => acyl carrier protein + carbon dioxide + 4-methyl-3-oxo-hexanoyl-ACP in the cytosol. 4-methyl-3-oxo-hexanoyl-ACPmalonyl-[acyl-carrier-protein] C-acyltransferase (decarboxylating), encoded by (525367.9.peg.1416 and 525367.9.peg.718) or (525367.9.peg.718 and 525367.9.peg.719).
- proton + Nicotinamide adenine dinucleotide phosphate - reduced + 4-methyl-3-oxo-hexanoyl-ACP <=> Nicotinamide adenine dinucleotide phosphate + 4-methyl-3-hydroxy-hexanoyl-ACP in the cytosol. 4-methyl-3-oxo-hexanoyl-ACPNADP+ oxidoreductase, encoded by 525367.9.peg.1046 or 525367.9.peg.1096 or 525367.9.peg.1439 or 525367.9.peg.2038 or 525367.9.peg.2120 or 525367.9.peg.492 or 525367.9.peg.803.
- 4-methyl-3-hydroxy-hexanoyl-ACP => Water + 4-methyl-trans-hex-2-enoyl-ACP in the cytosol. 4-methyl-3-hydroxy-hexanoyl-ACP hydro-lyase, encoded by 525367.9.peg.2197.
- proton + Nicotinamide adenine dinucleotide phosphate - reduced + 4-methyl-trans-hex-2-enoyl-ACP => Nicotinamide adenine dinucleotide phosphate + 4-methyl-hexanoyl-ACP in the cytosol. 4mthex2eACP[c][e]:nad[c]P+ oxidoreductase (A-specific), encoded by 525367.9.peg.2390.
- proton + Malonyl-[acyl-carrier protein] + 4-methyl-hexanoyl-ACP => acyl carrier protein + carbon dioxide + 6-methyl-3-oxo-octanoyl-ACP in the cytosol. 4-methyl-hexanoyl-ACPmalonyl-[acyl-carrier-protein] C-acyltransferase (decarboxylating), encoded by (525367.9.peg.1416 and 525367.9.peg.718) or (525367.9.peg.718 and 525367.9.peg.719).
- proton + Nicotinamide adenine dinucleotide phosphate - reduced + 6-methyl-3-oxo-octanoyl-ACP <=> Nicotinamide adenine dinucleotide phosphate + 6-methyl-3-hydroxy-octanoyl-ACP in the cytosol. 6-methyl-3-oxo-octanoyl-ACPNADP+ oxidoreductase, encoded by 525367.9.peg.1046 or 525367.9.peg.1096 or 525367.9.peg.1439 or 525367.9.peg.2038 or 525367.9.peg.2120 or 525367.9.peg.492 or 525367.9.peg.803.
- 6-methyl-3-hydroxy-octanoyl-ACP => Water + 6-methyl-trans-oct-2-enoyl-ACP in the cytosol. 6-methyl-3-hydroxy-octanoyl-ACP hydro-lyase, encoded by 525367.9.peg.2197.
- proton + Nicotinamide adenine dinucleotide phosphate - reduced + 6-methyl-trans-oct-2-enoyl-ACP => Nicotinamide adenine dinucleotide phosphate + 6-methyl-octanoyl-ACP in the cytosol. 6mtoct2eACP[c][e]:nad[c]P+ oxidoreductase (A-specific), encoded by 525367.9.peg.2390.
- proton + Malonyl-[acyl-carrier protein] + 6-methyl-octanoyl-ACP => acyl carrier protein + carbon dioxide + 8-methyl-3-oxo-decanoyl-ACP in the cytosol. 6-methyl-octanoyl-ACPmalonyl-[acyl-carrier-protein] C-acyltransferase (decarboxylating), encoded by (525367.9.peg.1416 and 525367.9.peg.718) or (525367.9.peg.718 and 525367.9.peg.719).
- proton + Nicotinamide adenine dinucleotide phosphate - reduced + 8-methyl-3-oxo-decanoyl-ACP <=> Nicotinamide adenine dinucleotide phosphate + 8-methyl-3-hydroxy-decanoyl-ACP in the cytosol. 8-methyl-3-oxo-decanoyl-ACPNADP+ oxidoreductase, encoded by 525367.9.peg.1046 or 525367.9.peg.1096 or 525367.9.peg.1439 or 525367.9.peg.2038 or 525367.9.peg.2120 or 525367.9.peg.492 or 525367.9.peg.803.
- 8-methyl-3-hydroxy-decanoyl-ACP => Water + 8-methyl-trans-dec-2-enoyl-ACP in the cytosol. 8-methyl-3-hydroxy-decanoyl-ACP hydro-lyase, encoded by 525367.9.peg.2197.
- proton + Nicotinamide adenine dinucleotide phosphate - reduced + 8-methyl-trans-dec-2-enoyl-ACP => Nicotinamide adenine dinucleotide phosphate + 8-methyl-decanoyl-ACP in the cytosol. 8mtdec2eACP[c][e]:nad[c]P+ oxidoreductase (A-specific), encoded by 525367.9.peg.2390.
- proton + Malonyl-[acyl-carrier protein] + 8-methyl-decanoyl-ACP => acyl carrier protein + carbon dioxide + 10-methyl-3-oxo-dodecanoyl-ACP in the cytosol. 8-methyl-decanoyl-ACPmalonyl-[acyl-carrier-protein] C-acyltransferase (decarboxylating), encoded by (525367.9.peg.1416 and 525367.9.peg.718) or (525367.9.peg.718 and 525367.9.peg.719).
- proton + Nicotinamide adenine dinucleotide phosphate - reduced + 10-methyl-3-oxo-dodecanoyl-ACP <=> Nicotinamide adenine dinucleotide phosphate + 10-methyl-3-hydroxy-dodecanoyl-ACP in the cytosol. 10-methyl-3-oxo-dodecanoyl-ACPNADP+ oxidoreductase, encoded by 525367.9.peg.1046 or 525367.9.peg.1096 or 525367.9.peg.1439 or 525367.9.peg.2038 or 525367.9.peg.2120 or 525367.9.peg.492 or 525367.9.peg.803.
- 10-methyl-3-hydroxy-dodecanoyl-ACP => Water + 10-methyl-trans-dodec-2-enoyl-ACP in the cytosol. 10-methyl-3-hydroxy-dodecanoyl-ACP hydro-lyase, encoded by 525367.9.peg.2197.
- proton + Nicotinamide adenine dinucleotide phosphate - reduced + 10-methyl-trans-dodec-2-enoyl-ACP => Nicotinamide adenine dinucleotide phosphate + 10-methyl-dodecanoyl-ACP in the cytosol. 10mtddec2eACP[c][e]:nad[c]P+ oxidoreductase (A-specific), encoded by 525367.9.peg.2390.
- proton + Malonyl-[acyl-carrier protein] + 10-methyl-dodecanoyl-ACP => acyl carrier protein + carbon dioxide + 12-methyl-3-oxo-tetra-decanoyl-ACP in the cytosol. 10-methyl-dodecanoyl-ACPmalonyl-[acyl-carrier-protein] C-acyltransferase (decarboxylating), encoded by (525367.9.peg.1416 and 525367.9.peg.718) or (525367.9.peg.718 and 525367.9.peg.719).
- proton + Nicotinamide adenine dinucleotide phosphate - reduced + 12-methyl-3-oxo-tetra-decanoyl-ACP <=> Nicotinamide adenine dinucleotide phosphate + 12-methyl-3-hydroxy-tetra-decanoyl-ACP in the cytosol. 12-methyl-3-oxo-tetra-decanoyl-ACPNADP+ oxidoreductase, encoded by 525367.9.peg.1046 or 525367.9.peg.1096 or 525367.9.peg.1439 or 525367.9.peg.2038 or 525367.9.peg.2120 or 525367.9.peg.492 or 525367.9.peg.803.
- 12-methyl-3-hydroxy-tetra-decanoyl-ACP => Water + 12-methyl-trans-tetra-dec-2-enoyl-ACP in the cytosol. 12-methyl-3-hydroxy-tetra-decanoyl-ACP hydro-lyase, encoded by 525367.9.peg.2197.
- proton + Nicotinamide adenine dinucleotide phosphate - reduced + 12-methyl-trans-tetra-dec-2-enoyl-ACP => Nicotinamide adenine dinucleotide phosphate + 12-methyl-tetra-decanoyl-ACP in the cytosol. 12mtmrs2eACP[c][e]:nad[c]P+ oxidoreductase (A-specific), encoded by 525367.9.peg.2390.
- proton + Malonyl-[acyl-carrier protein] + 12-methyl-tetra-decanoyl-ACP => acyl carrier protein + carbon dioxide + 14-methyl-3-oxo-hexa-decanoyl-ACP in the cytosol. 12-methyl-tetra-decanoyl-ACPmalonyl-[acyl-carrier-protein] C-acyltransferase (decarboxylating), encoded by (525367.9.peg.1416 and 525367.9.peg.718) or (525367.9.peg.718 and 525367.9.peg.719).
- proton + Nicotinamide adenine dinucleotide phosphate - reduced + 14-methyl-3-oxo-hexa-decanoyl-ACP <=> Nicotinamide adenine dinucleotide phosphate + 14-methyl-3-hydroxy-hexa-decanoyl-ACP in the cytosol. 14-methyl-3-oxo-hexa-decanoyl-ACPNADP+ oxidoreductase, encoded by 525367.9.peg.1046 or 525367.9.peg.1096 or 525367.9.peg.1439 or 525367.9.peg.2038 or 525367.9.peg.2120 or 525367.9.peg.492 or 525367.9.peg.803.
- 14-methyl-3-hydroxy-hexa-decanoyl-ACP => Water + 14-methyl-trans-hexa-dec-2-enoyl-ACP in the cytosol. 14-methyl-3-hydroxy-hexa-decanoyl-ACP hydro-lyase, encoded by 525367.9.peg.2197.
- proton + Nicotinamide adenine dinucleotide phosphate - reduced + 14-methyl-trans-hexa-dec-2-enoyl-ACP => Nicotinamide adenine dinucleotide phosphate + 14-methyl-hexa-decanoyl-ACP in the cytosol. 14mtpalm2eACP[c][e]:nad[c]P+ oxidoreductase (A-specific), encoded by 525367.9.peg.2390.
- proton + 14-methyl-trans-hexa-dec-2-enoyl-ACP + Nicotinamide adenine dinucleotide - reduced => Nicotinamide adenine dinucleotide + 14-methyl-hexa-decanoyl-ACP in the cytosol. 14-methyl-trans-hexa-dec-2-enoyl-ACPNAD+ oxidoreductase (A-specific), encoded by 525367.9.peg.981.
- proton + 12-methyl-trans-tetra-dec-2-enoyl-ACP + Nicotinamide adenine dinucleotide - reduced => 12-methyl-tetra-decanoyl-ACP + Nicotinamide adenine dinucleotide in the cytosol. 12-methyl-trans-tetra-dec-2-enoyl-ACPNAD+ oxidoreductase (A-specific), encoded by 525367.9.peg.981.
- proton + 10-methyl-trans-dodec-2-enoyl-ACP + Nicotinamide adenine dinucleotide - reduced => 10-methyl-dodecanoyl-ACP + Nicotinamide adenine dinucleotide in the cytosol. 10-methyl-trans-dodec-2-enoyl-ACPNAD+ oxidoreductase (A-specific), encoded by 525367.9.peg.981.
- proton + 8-methyl-trans-dec-2-enoyl-ACP + Nicotinamide adenine dinucleotide - reduced => 8-methyl-decanoyl-ACP + Nicotinamide adenine dinucleotide in the cytosol. 8-methyl-trans-dec-2-enoyl-ACPNAD+ oxidoreductase (A-specific), encoded by 525367.9.peg.981.
- proton + 6-methyl-trans-oct-2-enoyl-ACP + Nicotinamide adenine dinucleotide - reduced => 6-methyl-octanoyl-ACP + Nicotinamide adenine dinucleotide in the cytosol. 6-methyl-trans-oct-2-enoyl-ACPNAD+ oxidoreductase (A-specific), encoded by 525367.9.peg.981.
- proton + 4-methyl-trans-hex-2-enoyl-ACP + Nicotinamide adenine dinucleotide - reduced => 4-methyl-hexanoyl-ACP + Nicotinamide adenine dinucleotide in the cytosol. 4-methyl-trans-hex-2-enoyl-ACPNAD+ oxidoreductase (A-specific), encoded by 525367.9.peg.981.
- proton + Malonyl-[acyl-carrier protein] + Acetyl-ACP => acyl carrier protein + carbon dioxide + Acetoacetyl-ACP in the cytosol. beta-ketoacyl-ACP synthase (EC 2.3.1.-, 2.3.1.179, 2.3.1.180), encoded by (525367.9.peg.1416 and 525367.9.peg.718) or (525367.9.peg.718 and 525367.9.peg.719).
- proton + Nicotinamide adenine dinucleotide phosphate - reduced + Acetoacetyl-ACP <=> Nicotinamide adenine dinucleotide phosphate + (3R)-3-Hydroxyacyl-[acyl-carrier protein] in the cytosol. 3-oxoacyl-[acyl-carrier-protein] reductase (n-C4:0) (EC 1.1.1.100), encoded by 525367.9.peg.1046 or 525367.9.peg.1096 or 525367.9.peg.1439 or 525367.9.peg.2038 or 525367.9.peg.2120 or 525367.9.peg.492 or 525367.9.peg.803.
- (3R)-3-Hydroxyacyl-[acyl-carrier protein] => Water + But-2-enoyl-[acyl-carrier protein] in the cytosol. 3-hydroxyacyl-[acyl-carrier-protein] dehydratase (n-C4:0) (EC 4.2.1.58), encoded by 525367.9.peg.2197.
- proton + But-2-enoyl-[acyl-carrier protein] + Nicotinamide adenine dinucleotide - reduced => Butyryl-ACP (n-C4:0ACP) + Nicotinamide adenine dinucleotide in the cytosol. enoyl-[acyl-carrier-protein] reductase (NADH) (n-C4:0) (EC 2.3.1.-), encoded by 525367.9.peg.981.
- proton + Malonyl-[acyl-carrier protein] + Butyryl-ACP (n-C4:0ACP) => acyl carrier protein + carbon dioxide + 3-Oxohexanoyl-[acyl-carrier protein] in the cytosol. 3-oxoacyl-[acyl-carrier-protein] synthase (n-C6:0) (EC 2.3.1.86), encoded by (525367.9.peg.1416 and 525367.9.peg.718) or (525367.9.peg.718 and 525367.9.peg.719).
- proton + Nicotinamide adenine dinucleotide phosphate - reduced + 3-Oxohexanoyl-[acyl-carrier protein] <=> Nicotinamide adenine dinucleotide phosphate + (R)-3-Hydroxyhexanoyl-[acyl-carrier protein] in the cytosol. 3-oxoacyl-[acyl-carrier-protein] reductase (n-C6:0) (EC 1.1.1.100, 2.3.1.-, 2.3.1.85), encoded by 525367.9.peg.1046 or 525367.9.peg.1096 or 525367.9.peg.1439 or 525367.9.peg.2038 or 525367.9.peg.2120 or 525367.9.peg.492 or 525367.9.peg.803.
- (R)-3-Hydroxyhexanoyl-[acyl-carrier protein] => Water + trans-Hex-2-enoyl-[acyl-carrier protein] in the cytosol. 3-hydroxyacyl-[acyl-carrier-protein] dehydratase (n-C6:0) (EC 2.3.1.-, 2.3.1.85, 2.3.1.86), encoded by 525367.9.peg.2197.
- proton + trans-Hex-2-enoyl-[acyl-carrier protein] + Nicotinamide adenine dinucleotide - reduced => Hexanoyl-ACP (n-C6:0ACP) + Nicotinamide adenine dinucleotide in the cytosol. enoyl-[acyl-carrier-protein] reductase (NADH) (n-C6:0) (EC 2.3.1.-), encoded by 525367.9.peg.981.
- proton + Malonyl-[acyl-carrier protein] + Hexanoyl-ACP (n-C6:0ACP) => acyl carrier protein + carbon dioxide + 3-Oxooctanoyl-[acyl-carrier protein] in the cytosol. 3-oxoacyl-[acyl-carrier-protein] synthase (n-C8:0) (EC 2.3.1.86), encoded by (525367.9.peg.1416 and 525367.9.peg.718) or (525367.9.peg.718 and 525367.9.peg.719).
- proton + Nicotinamide adenine dinucleotide phosphate - reduced + 3-Oxooctanoyl-[acyl-carrier protein] <=> Nicotinamide adenine dinucleotide phosphate + (R)-3-Hydroxyoctanoyl-[acyl-carrier protein] in the cytosol. 3-oxoacyl-[acyl-carrier-protein] reductase (n-C8:0) (EC 1.1.1.100, 2.3.1.-, 2.3.1.85), encoded by 525367.9.peg.1046 or 525367.9.peg.1096 or 525367.9.peg.1439 or 525367.9.peg.2038 or 525367.9.peg.2120 or 525367.9.peg.492 or 525367.9.peg.803.
- (R)-3-Hydroxyoctanoyl-[acyl-carrier protein] => Water + trans-Oct-2-enoyl-[acyl-carrier protein] in the cytosol. 3-hydroxyacyl-[acyl-carrier-protein] dehydratase (n-C8:0) (EC 2.3.1.-, 2.3.1.85, 2.3.1.86), encoded by 525367.9.peg.2197.
- proton + trans-Oct-2-enoyl-[acyl-carrier protein] + Nicotinamide adenine dinucleotide - reduced => Octanoyl-ACP (n-C8:0ACP) + Nicotinamide adenine dinucleotide in the cytosol. enoyl-[acyl-carrier-protein] reductase (NADH) (n-C8:0) (EC 2.3.1.-), encoded by 525367.9.peg.981.
- proton + Malonyl-[acyl-carrier protein] + Octanoyl-ACP (n-C8:0ACP) => acyl carrier protein + carbon dioxide + 3-Oxodecanoyl-[acyl-carrier protein] in the cytosol. 3-oxoacyl-[acyl-carrier-protein] synthase (n-C10:0) (EC 2.3.1.86), encoded by (525367.9.peg.1416 and 525367.9.peg.718) or (525367.9.peg.718 and 525367.9.peg.719).
- proton + Nicotinamide adenine dinucleotide phosphate - reduced + 3-Oxodecanoyl-[acyl-carrier protein] <=> Nicotinamide adenine dinucleotide phosphate + (R)-3-Hydroxydecanoyl-[acyl-carrier protein] in the cytosol. 3-oxoacyl-[acyl-carrier-protein] reductase (n-C10:0) (EC 1.1.1.100, 2.3.1.-, 2.3.1.85), encoded by 525367.9.peg.1046 or 525367.9.peg.1096 or 525367.9.peg.1439 or 525367.9.peg.2038 or 525367.9.peg.2120 or 525367.9.peg.492 or 525367.9.peg.803.
- (R)-3-Hydroxydecanoyl-[acyl-carrier protein] => Water + trans-Dec-2-enoyl-[acyl-carrier protein] in the cytosol. 3-hydroxyacyl-[acyl-carrier-protein] dehydratase (n-C10:0) (EC 2.3.1.-, 2.3.1.85, 2.3.1.86), encoded by 525367.9.peg.2197.
- proton + trans-Dec-2-enoyl-[acyl-carrier protein] + Nicotinamide adenine dinucleotide - reduced => Decanoyl-ACP (n-C10:0ACP) + Nicotinamide adenine dinucleotide in the cytosol. enoyl-[acyl-carrier-protein] reductase (NADH) (n-C10:0) (EC 2.3.1.-), encoded by 525367.9.peg.981.
- proton + Malonyl-[acyl-carrier protein] + Decanoyl-ACP (n-C10:0ACP) => acyl carrier protein + carbon dioxide + 3-Oxododecanoyl-[acyl-carrier protein] in the cytosol. 3-oxoacyl-[acyl-carrier-protein] synthase (n-C12:0) (EC 2.3.1.86), encoded by (525367.9.peg.1416 and 525367.9.peg.718) or (525367.9.peg.718 and 525367.9.peg.719).
- proton + Nicotinamide adenine dinucleotide phosphate - reduced + 3-Oxododecanoyl-[acyl-carrier protein] <=> Nicotinamide adenine dinucleotide phosphate + (R)-3-Hydroxydodecanoyl-[acyl-carrier protein] in the cytosol. 3-oxoacyl-[acyl-carrier-protein] reductase (n-C12:0) (EC 1.1.1.100, 2.3.1.-, 2.3.1.85), encoded by 525367.9.peg.1046 or 525367.9.peg.1096 or 525367.9.peg.1439 or 525367.9.peg.2038 or 525367.9.peg.2120 or 525367.9.peg.492 or 525367.9.peg.803.
- (R)-3-Hydroxydodecanoyl-[acyl-carrier protein] => Water + trans-Dodec-2-enoyl-[acyl-carrier protein] in the cytosol. 3-hydroxyacyl-[acyl-carrier-protein] dehydratase (n-C12:0) (EC 2.3.1.-, 2.3.1.85, 2.3.1.86), encoded by 525367.9.peg.2197.
- proton + trans-Dodec-2-enoyl-[acyl-carrier protein] + Nicotinamide adenine dinucleotide - reduced => Dodecanoyl-ACP (n-C12:0ACP) + Nicotinamide adenine dinucleotide in the cytosol. enoyl-[acyl-carrier-protein] reductase (NADH) (n-C12:0) (EC 2.3.1.-), encoded by 525367.9.peg.981.
- proton + Nicotinamide adenine dinucleotide phosphate - reduced + trans-Dodec-2-enoyl-[acyl-carrier protein] => Nicotinamide adenine dinucleotide phosphate + Dodecanoyl-ACP (n-C12:0ACP) in the cytosol. enoyl-[acyl-carrier-protein] reductase (NADPH) (n-C12:0) (EC 2.3.1.86), encoded by 525367.9.peg.2390.
- proton + Nicotinamide adenine dinucleotide phosphate - reduced + trans-Dec-2-enoyl-[acyl-carrier protein] => Nicotinamide adenine dinucleotide phosphate + Decanoyl-ACP (n-C10:0ACP) in the cytosol. enoyl-[acyl-carrier-protein] reductase (NADPH) (n-C10:0) (EC 2.3.1.86), encoded by 525367.9.peg.2390.
- proton + Nicotinamide adenine dinucleotide phosphate - reduced + trans-Oct-2-enoyl-[acyl-carrier protein] => Nicotinamide adenine dinucleotide phosphate + Octanoyl-ACP (n-C8:0ACP) in the cytosol. enoyl-[acyl-carrier-protein] reductase (NADPH) (n-C8:0) (EC 2.3.1.86), encoded by 525367.9.peg.2390.
- proton + Nicotinamide adenine dinucleotide phosphate - reduced + trans-Hex-2-enoyl-[acyl-carrier protein] => Nicotinamide adenine dinucleotide phosphate + Hexanoyl-ACP (n-C6:0ACP) in the cytosol. enoyl-[acyl-carrier-protein] reductase (NADPH) (n-C6:0) (EC 2.3.1.86), encoded by 525367.9.peg.2390.
- proton + Nicotinamide adenine dinucleotide phosphate - reduced + But-2-enoyl-[acyl-carrier protein] => Nicotinamide adenine dinucleotide phosphate + Butyryl-ACP (n-C4:0ACP) in the cytosol. enoyl-[acyl-carrier-protein] reductase (NADPH) (n-C4:0) (EC 2.3.1.86), encoded by 525367.9.peg.2390.